AGORA2 Shigella flexneri 2002017: Transport, periplasmatic (part 2 of 6)
Organism: Shigella flexneri 2002017
1091 reactions.

reaction | equation | compartment | EC | gene rule | PMID
beta-glucuronidase reaction product export Acetyl 4-Aminobenzoylglycine, periplasmatic | Acetyl 4-Aminobenzoylglycine [cytosol] => Acetyl 4-Aminobenzoylglycine [periplasm] | several | - | - | -
Acetyl 4-Aminobenzoylglycine diffusion extracellular to periplasm | Acetyl 4-Aminobenzoylglycine [extracellular space] <=> Acetyl 4-Aminobenzoylglycine [periplasm] | several | - | - | -
acetate diffusion extracellular to periplasm | Acetate [extracellular space] <=> Acetate [periplasm] | several | - | - | -
acetate transporter, periplasmatic | Acetate [periplasm] <=> Acetate [cytosol] | several | - | - | -
Adenine diffusion extracellular to periplasm | Adenine [extracellular space] <=> Adenine [periplasm] | several | - | - | -
Adenosine diffusion extracellular to periplasm | Adenosine [extracellular space] <=> Adenosine [periplasm] | several | - | - | -
Adenosine Transport Cnt3, periplasmatic | Adenosine [periplasm] + H+ [periplasm] <=> Adenosine [cytosol] + H+ [cytosol] | several | - | - | -
Adenosylcobalamin diffusion extracellular to periplasm | Adenosylcobalamin [extracellular space] <=> Adenosylcobalamin [periplasm] | several | - | - | -
Adenosylcobalamin transport via ABC system, periplasmatic | Adenosylcobalamin [periplasm] + ATP [cytosol] + H2O [cytosol] => Adenosylcobalamin [cytosol] + ADP [cytosol] + H+ [cytosol] + phosphate [cytosol] | several | - | - | -
Release of B12 by SIMPle Diffusion, periplasmatic | Adenosylcobalamin [cytosol] => Adenosylcobalamin [periplasm] | several | - | - | -
2-Oxoglutarate diffusion extracellular to periplasm | 2-Oxoglutarate [extracellular space] <=> 2-Oxoglutarate [periplasm] | several | - | - | -
2-oxoglutarate reversible transport via symport, periplasmatic | 2-Oxoglutarate [periplasm] + H+ [periplasm] <=> 2-Oxoglutarate [cytosol] + H+ [cytosol] | several | - | - | -
L-alanyl-L-aspartate diffusion extracellular to periplasm | L-alanyl-L-aspartate [extracellular space] <=> L-alanyl-L-aspartate [periplasm] | several | - | - | -
L-alanyl-L-aspartate transport via ABC system, periplasmatic | L-alanyl-L-aspartate [periplasm] + ATP [cytosol] + H2O [cytosol] => ADP [cytosol] + L-alanyl-L-aspartate [cytosol] + H+ [cytosol] + phosphate [cytosol] | several | - | - | -
L-alanyl-L-glutamine diffusion extracellular to periplasm | L-alanyl-L-glutamine [extracellular space] <=> L-alanyl-L-glutamine [periplasm] | several | - | - | -
L-alanyl-L-glutamine transport via ABC system, periplasmatic | L-alanyl-L-glutamine [periplasm] + ATP [cytosol] + H2O [cytosol] => ADP [cytosol] + L-alanyl-L-glutamine [cytosol] + H+ [cytosol] + phosphate [cytosol] | several | - | - | -
L-alanyl-L-glutamate diffusion extracellular to periplasm | L-alanyl-L-glutamate [extracellular space] <=> L-alanyl-L-glutamate [periplasm] | several | - | - | -
L-alanyl-L-glutamate transport via ABC system, periplasmatic | L-alanyl-L-glutamate [periplasm] + ATP [cytosol] + H2O [cytosol] => ADP [cytosol] + L-alanyl-L-glutamate [cytosol] + H+ [cytosol] + phosphate [cytosol] | several | - | - | -
L-alanylglycine diffusion extracellular to periplasm | L-alanylglycine [extracellular space] <=> L-alanylglycine [periplasm] | several | - | - | -
L-alanylglycine transport via ABC system, periplasmatic | L-alanylglycine [periplasm] + ATP [cytosol] + H2O [cytosol] => ADP [cytosol] + L-alanylglycine [cytosol] + H+ [cytosol] + phosphate [cytosol] | several | - | - | -
L-alanyl-L-histidine diffusion extracellular to periplasm | L-alanyl-L-histidine [extracellular space] <=> L-alanyl-L-histidine [periplasm] | several | - | - | -
L-alanyl-L-histidine transport via ABC system, periplasmatic | L-alanyl-L-histidine [periplasm] + ATP [cytosol] + H2O [cytosol] => ADP [cytosol] + L-alanyl-L-histidine [cytosol] + H+ [cytosol] + phosphate [cytosol] | several | - | - | -
L-alanyl-L-leucine diffusion extracellular to periplasm | L-alanyl-L-leucine [extracellular space] <=> L-alanyl-L-leucine [periplasm] | several | - | - | -
L-alanyl-L-leucine transport via ABC system, periplasmatic | L-alanyl-L-leucine [periplasm] + ATP [cytosol] + H2O [cytosol] => ADP [cytosol] + L-alanyl-L-leucine [cytosol] + H+ [cytosol] + phosphate [cytosol] | several | - | - | -
L-alanyl-L-threonine diffusion extracellular to periplasm | L-alanyl-L-threonine [extracellular space] <=> L-alanyl-L-threonine [periplasm] | several | - | - | -
L-alanyl-L-threonine transport via ABC system, periplasmatic | L-alanyl-L-threonine [periplasm] + ATP [cytosol] + H2O [cytosol] => ADP [cytosol] + L-alanyl-L-threonine [cytosol] + H+ [cytosol] + phosphate [cytosol] | several | - | - | -
D-alanine diffusion extracellular to periplasm | D-alanine [extracellular space] <=> D-alanine [periplasm] | several | - | - | -
D-Alanine Transport via Proton Symport, periplasmatic | D-alanine [periplasm] + H+ [periplasm] <=> D-alanine [cytosol] + H+ [cytosol] | several | - | - | -
L-alanine diffusion extracellular to periplasm | L-alanine [extracellular space] <=> L-alanine [periplasm] | several | - | - | -
Transport of Alanine via Pat4, periplasmatic | L-alanine [periplasm] <=> L-alanine [cytosol] | several | - | - | -
L-alanine transport in via proton symport, periplasmatic | L-alanine [periplasm] + H+ [periplasm] => L-alanine [cytosol] + H+ [cytosol] | several | - | - | -
4-Hydroxyalprazolam Glucuronide diffusion extracellular to periplasm | 4-Hydroxyalprazolam Glucuronide [extracellular space] <=> 4-Hydroxyalprazolam Glucuronide [periplasm] | several | - | - | -
Glucuronate transport in via proton symport 4-Hydroxyalprazolam Glucuronide, periplasmatic | 4-Hydroxyalprazolam Glucuronide [periplasm] + H+ [periplasm] => 4-Hydroxyalprazolam Glucuronide [cytosol] + H+ [cytosol] | several | - | - | -
beta-glucuronidase reaction product export 4-Hydroxyalprazolam, periplasmatic | 4-Hydroxyalprazolam [cytosol] => 4-Hydroxyalprazolam [periplasm] | several | - | - | -
4-Hydroxyalprazolam diffusion extracellular to periplasm | 4-Hydroxyalprazolam [extracellular space] <=> 4-Hydroxyalprazolam [periplasm] | several | - | - | -
Alpha-Hydroxyalprazolam Glucuronide diffusion extracellular to periplasm | Alpha-Hydroxyalprazolam Glucuronide [extracellular space] <=> Alpha-Hydroxyalprazolam Glucuronide [periplasm] | several | - | - | -
Glucuronate transport in via proton symport Alpha-Hydroxyalprazolam Glucuronide, periplasmatic | Alpha-Hydroxyalprazolam Glucuronide [periplasm] + H+ [periplasm] => Alpha-Hydroxyalprazolam Glucuronide [cytosol] + H+ [cytosol] | several | - | - | -
beta-glucuronidase reaction product export Alpha-Hydroxyalprazolam, periplasmatic | Alpha-Hydroxyalprazolam [cytosol] => Alpha-Hydroxyalprazolam [periplasm] | several | - | - | -
Alpha-Hydroxyalprazolam diffusion extracellular to periplasm | Alpha-Hydroxyalprazolam [extracellular space] <=> Alpha-Hydroxyalprazolam [periplasm] | several | - | - | -
Desmethylalfentanil Glucuronide (AM14 Glucuronide) diffusion extracellular to periplasm | Desmethylalfentanil Glucuronide (AM14 Glucuronide) [extracellular space] <=> Desmethylalfentanil Glucuronide (AM14 Glucuronide) [periplasm] | several | - | - | -
Glucuronate transport in via proton symport Desmethylalfentanil Glucuronide (AM14 Glucuronide), periplasmatic | Desmethylalfentanil Glucuronide (AM14 Glucuronide) [periplasm] + H+ [periplasm] => Desmethylalfentanil Glucuronide (AM14 Glucuronide) [cytosol] + H+ [cytosol] | several | - | - | -
beta-glucuronidase reaction product export Desmethylalfentanil (AM14), periplasmatic | Desmethylalfentanil (AM14) [cytosol] => Desmethylalfentanil (AM14) [periplasm] | several | - | - | -
Desmethylalfentanil (AM14) diffusion extracellular to periplasm | Desmethylalfentanil (AM14) [extracellular space] <=> Desmethylalfentanil (AM14) [periplasm] | several | - | - | -
beta-glucuronidase reaction product export AM1c (cyclosporine), periplasmatic | AM1c (cyclosporine) [cytosol] => AM1c (cyclosporine) [periplasm] | several | - | - | -
AM1c (cyclosporine) diffusion extracellular to periplasm | AM1c (cyclosporine) [extracellular space] <=> AM1c (cyclosporine) [periplasm] | several | - | - | -
AM1c-glucuronide (cyclosporine) diffusion extracellular to periplasm | AM1c-glucuronide (cyclosporine) [extracellular space] <=> AM1c-glucuronide (cyclosporine) [periplasm] | several | - | - | -
Glucuronate transport in via proton symport AM1c-glucuronide (cyclosporine), periplasmatic | AM1c-glucuronide (cyclosporine) [periplasm] + H+ [periplasm] => AM1c-glucuronide (cyclosporine) [cytosol] + H+ [cytosol] | several | - | - | -
N-(4-Hydroxyphenyl)Propanamide Glucuronide (AM5 Glucuronide) diffusion extracellular to periplasm | N-(4-Hydroxyphenyl)Propanamide Glucuronide (AM5 Glucuronide) [extracellular space] <=> N-(4-Hydroxyphenyl)Propanamide Glucuronide (AM5 Glucuronide) [periplasm] | several | - | - | -
Glucuronate transport in via proton symport N-(4-Hydroxyphenyl)Propanamide Glucuronide (AM5 Glucuronide), periplasmatic | N-(4-Hydroxyphenyl)Propanamide Glucuronide (AM5 Glucuronide) [periplasm] + H+ [periplasm] => N-(4-Hydroxyphenyl)Propanamide Glucuronide (AM5 Glucuronide) [cytosol] + H+ [cytosol] | several | - | - | -
beta-glucuronidase reaction product export N-(4-Hydroxyphenyl)Propanamide (AM5), periplasmatic | N-(4-Hydroxyphenyl)Propanamide (AM5) [cytosol] => N-(4-Hydroxyphenyl)Propanamide (AM5) [periplasm] | several | - | - | -
N-(4-Hydroxyphenyl)Propanamide (AM5) diffusion extracellular to periplasm | N-(4-Hydroxyphenyl)Propanamide (AM5) [extracellular space] <=> N-(4-Hydroxyphenyl)Propanamide (AM5) [periplasm] | several | - | - | -
Desmethylnoralfentanil Glucuronide (AM6 Glucuronide) diffusion extracellular to periplasm | Desmethylnoralfentanil Glucuronide (AM6 Glucuronide) [extracellular space] <=> Desmethylnoralfentanil Glucuronide (AM6 Glucuronide) [periplasm] | several | - | - | -
Glucuronate transport in via proton symport Desmethylnoralfentanil Glucuronide (AM6 Glucuronide), periplasmatic | Desmethylnoralfentanil Glucuronide (AM6 Glucuronide) [periplasm] + H+ [periplasm] => Desmethylnoralfentanil Glucuronide (AM6 Glucuronide) [cytosol] + H+ [cytosol] | several | - | - | -
beta-glucuronidase reaction product export Desmethylnoralfentanil (AM6), periplasmatic | Desmethylnoralfentanil (AM6) [cytosol] => Desmethylnoralfentanil (AM6) [periplasm] | several | - | - | -
Desmethylnoralfentanil (AM6) diffusion extracellular to periplasm | Desmethylnoralfentanil (AM6) [extracellular space] <=> Desmethylnoralfentanil (AM6) [periplasm] | several | - | - | -
Carboxylamiodarone Glucuronide (M19) diffusion extracellular to periplasm | Carboxylamiodarone Glucuronide (M19) [extracellular space] <=> Carboxylamiodarone Glucuronide (M19) [periplasm] | several | - | - | -
Glucuronate transport in via proton symport Carboxylamiodarone Glucuronide (M19), periplasmatic | Carboxylamiodarone Glucuronide (M19) [periplasm] + H+ [periplasm] => Carboxylamiodarone Glucuronide (M19) [cytosol] + H+ [cytosol] | several | - | - | -
beta-glucuronidase reaction product export Carboxylamiodarone (M12), periplasmatic | Carboxylamiodarone (M12) [cytosol] => Carboxylamiodarone (M12) [periplasm] | several | - | - | -
Carboxylamiodarone (M12) diffusion extracellular to periplasm | Carboxylamiodarone (M12) [extracellular space] <=> Carboxylamiodarone (M12) [periplasm] | several | - | - | -
Amiodarone Glucuronide (M16) diffusion extracellular to periplasm | Amiodarone Glucuronide (M16) [extracellular space] <=> Amiodarone Glucuronide (M16) [periplasm] | several | - | - | -
Glucuronate transport in via proton symport Amiodarone Glucuronide (M16), periplasmatic | Amiodarone Glucuronide (M16) [periplasm] + H+ [periplasm] => Amiodarone Glucuronide (M16) [cytosol] + H+ [cytosol] | several | - | - | -
beta-glucuronidase reaction product export Amiodarone, periplasmatic | Amiodarone [cytosol] => Amiodarone [periplasm] | several | - | - | -
Amiodarone diffusion extracellular to periplasm | Amiodarone [extracellular space] <=> Amiodarone [periplasm] | several | - | - | -
Amantadine M6 Glucuronide diffusion extracellular to periplasm | Amantadine M6 Glucuronide [extracellular space] <=> Amantadine M6 Glucuronide [periplasm] | several | - | - | -
Glucuronate transport in via proton symport Amantadine M6 Glucuronide, periplasmatic | Amantadine M6 Glucuronide [periplasm] + H+ [periplasm] => Amantadine M6 Glucuronide [cytosol] + H+ [cytosol] | several | - | - | -
beta-glucuronidase reaction product export Oxidation Product Of M3 M6, periplasmatic | Oxidation Product Of M3 M6 [cytosol] => Oxidation Product Of M3 M6 [periplasm] | several | - | - | -
Oxidation Product Of M3 M6 diffusion extracellular to periplasm | Oxidation Product Of M3 M6 [extracellular space] <=> Oxidation Product Of M3 M6 [periplasm] | several | - | - | -
4-Aminobenzoylglycine Glucuronide diffusion extracellular to periplasm | 4-Aminobenzoylglycine Glucuronide [extracellular space] <=> 4-Aminobenzoylglycine Glucuronide [periplasm] | several | - | - | -
Glucuronate transport in via proton symport 4-Aminobenzoylglycine Glucuronide, periplasmatic | 4-Aminobenzoylglycine Glucuronide [periplasm] + H+ [periplasm] => 4-Aminobenzoylglycine Glucuronide [cytosol] + H+ [cytosol] | several | - | - | -
beta-glucuronidase reaction product export 4-Aminobenzoylglycine, periplasmatic | 4-Aminobenzoylglycine [cytosol] => 4-Aminobenzoylglycine [periplasm] | several | - | - | -
4-Aminobenzoylglycine diffusion extracellular to periplasm | 4-Aminobenzoylglycine [extracellular space] <=> 4-Aminobenzoylglycine [periplasm] | several | - | - | -
7-Amino Nitrozepam diffusion extracellular to periplasm | 7-Amino Nitrozepam [extracellular space] <=> 7-Amino Nitrozepam [periplasm] | several | - | - | -
L-arabinose diffusion extracellular to periplasm | L-arabinose [extracellular space] <=> L-arabinose [periplasm] | several | - | - | -
L-arabinose transport via ABC system, periplasmatic | L-arabinose [periplasm] + ATP [cytosol] + H2O [cytosol] => ADP [cytosol] + L-arabinose [cytosol] + H+ [cytosol] + phosphate [cytosol] | several | 3.6.3.17 | - | -
L-arabinose transport via proton symport, periplasmatic | L-arabinose [periplasm] + H+ [periplasm] <=> L-arabinose [cytosol] + H+ [cytosol] | several | - | - | -
Arbutin diffusion extracellular to periplasm | Arbutin [extracellular space] <=> Arbutin [periplasm] | several | - | - | -
arbutin transport via PEP:Pyr PTS, periplasmatic | Arbutin [periplasm] + Phosphoenolpyruvate [cytosol] => Arbutin 6-phosphate [cytosol] + Pyruvate [cytosol] | several | - | - | -
L-arginine diffusion extracellular to periplasm | L-arginine [extracellular space] <=> L-arginine [periplasm] | several | - | - | -
Y+Lat2 Utilized Transport, periplasmatic | L-arginine [periplasm] + Ornithine [cytosol] <=> L-arginine [cytosol] + Ornithine [periplasm] | several | - | - | -
Ornithine diffusion extracellular to periplasm | Ornithine [extracellular space] <=> Ornithine [periplasm] | several | - | - | -
putrescine/ornithine antiporter, periplasmatic | Ornithine [cytosol] + Putrescine [periplasm] <=> Ornithine [periplasm] + Putrescine [cytosol] | several | - | - | -
putrescine excretion (cytosol to extracellular), periplasmatic | Putrescine [cytosol] => Putrescine [periplasm] | several | - | - | -
Putrescine-ABC transport, periplasmatic | ATP [cytosol] + H2O [cytosol] + Putrescine [periplasm] => ADP [cytosol] + H+ [cytosol] + phosphate [cytosol] + Putrescine [cytosol] | several | 3.6.3.31 | - | -
putrescine transport in via proton symport, periplasmatic | H+ [periplasm] + Putrescine [periplasm] => H+ [cytosol] + Putrescine [cytosol] | several | - | - | -
Putrescine diffusion extracellular to periplasm | Putrescine [extracellular space] <=> Putrescine [periplasm] | several | - | - | -
arsenite diffusion extracellular to periplasm | arsenite [extracellular space] <=> arsenite [periplasm] | several | - | - | -
arsenite transport via diffusion, periplasmatic | arsenite [periplasm] <=> arsenite [cytosol] | several | - | - | -
arsenate diffusion extracellular to periplasm | arsenate [extracellular space] <=> arsenate [periplasm] | several | - | - | -
Arsenate transport via permease, periplasmatic | arsenate [periplasm] <=> arsenate [cytosol] | several | - | - | -
L-aspartate diffusion extracellular to periplasm | L-aspartate [extracellular space] <=> L-aspartate [periplasm] | several | - | - | -
L-aspartate transport via ABC system, periplasmatic | L-aspartate [periplasm] + ATP [cytosol] + H2O [cytosol] => ADP [cytosol] + L-aspartate [cytosol] + H+ [cytosol] + phosphate [cytosol] | several | 3.6.3.21 | - | -
L-asparate transport via proton symport (3 H), periplasmatic | L-aspartate [periplasm] + 3 H+ [periplasm] => L-aspartate [cytosol] + 3 H+ [cytosol] | several | - | - | -
beta-glucuronidase reaction product export atorvastatin-acid, periplasmatic | atorvastatin-acid [cytosol] => atorvastatin-acid [periplasm] | several | - | - | -
atorvastatin-acid diffusion extracellular to periplasm | atorvastatin-acid [extracellular space] <=> atorvastatin-acid [periplasm] | several | - | - | -
atorvastatin-acyl-glucuronide / G2 diffusion extracellular to periplasm | atorvastatin-acyl-glucuronide / G2 [extracellular space] <=> atorvastatin-acyl-glucuronide / G2 [periplasm] | several | - | - | -
Glucuronate transport in via proton symport atorvastatin-acyl-glucuronide / G2, periplasmatic | atorvastatin-acyl-glucuronide / G2 [periplasm] + H+ [periplasm] => atorvastatin-acyl-glucuronide / G2 [cytosol] + H+ [cytosol] | several | - | - | -
atorvastatin-ether-glucuronide -G1 diffusion extracellular to periplasm | atorvastatin-ether-glucuronide -G1 [extracellular space] <=> atorvastatin-ether-glucuronide -G1 [periplasm] | several | - | - | -
Glucuronate transport in via proton symport atorvastatin-ether-glucuronide -G1, periplasmatic | atorvastatin-ether-glucuronide -G1 [periplasm] + H+ [periplasm] => atorvastatin-ether-glucuronide -G1 [cytosol] + H+ [cytosol] | several | - | - | -
atorvastatin-lactone-ether-glucuronide / G3 diffusion extracellular to periplasm | atorvastatin-lactone-ether-glucuronide / G3 [extracellular space] <=> atorvastatin-lactone-ether-glucuronide / G3 [periplasm] | several | - | - | -
Glucuronate transport in via proton symport atorvastatin-lactone-ether-glucuronide / G3, periplasmatic | atorvastatin-lactone-ether-glucuronide / G3 [periplasm] + H+ [periplasm] => atorvastatin-lactone-ether-glucuronide / G3 [cytosol] + H+ [cytosol] | several | - | - | -
beta-glucuronidase reaction product export atorvastatin-lactone, periplasmatic | atorvastatin-lactone [cytosol] => atorvastatin-lactone [periplasm] | several | - | - | -
atorvastatin-lactone diffusion extracellular to periplasm | atorvastatin-lactone [extracellular space] <=> atorvastatin-lactone [periplasm] | several | - | - | -
Bis-(P-Hydroxy-Phenyl)-Pyridyl-2-Methane Glucuronide diffusion extracellular to periplasm | Bis-(P-Hydroxy-Phenyl)-Pyridyl-2-Methane Glucuronide [extracellular space] <=> Bis-(P-Hydroxy-Phenyl)-Pyridyl-2-Methane Glucuronide [periplasm] | several | - | - | -
Glucuronate transport in via proton symport Bis-(P-Hydroxy-Phenyl)-Pyridyl-2-Methane Glucuronide, periplasmatic | Bis-(P-Hydroxy-Phenyl)-Pyridyl-2-Methane Glucuronide [periplasm] + H+ [periplasm] => Bis-(P-Hydroxy-Phenyl)-Pyridyl-2-Methane Glucuronide [cytosol] + H+ [cytosol] | several | - | - | -
beta-glucuronidase reaction product export (Bis-(P-Hydroxyphenyl)-Pyridyl-2-Methane, periplasmatic | (Bis-(P-Hydroxyphenyl)-Pyridyl-2-Methane [cytosol] => (Bis-(P-Hydroxyphenyl)-Pyridyl-2-Methane [periplasm] | several | - | - | -
(Bis-(P-Hydroxyphenyl)-Pyridyl-2-Methane diffusion extracellular to periplasm | (Bis-(P-Hydroxyphenyl)-Pyridyl-2-Methane [extracellular space] <=> (Bis-(P-Hydroxyphenyl)-Pyridyl-2-Methane [periplasm] | several | - | - | -
beta-glucuronidase reaction product export BILR 355, periplasmatic | BILR 355 [cytosol] => BILR 355 [periplasm] | several | - | - | -
BILR 355 diffusion extracellular to periplasm | BILR 355 [extracellular space] <=> BILR 355 [periplasm] | several | - | - | -
BILR M10 diffusion extracellular to periplasm | BILR M10 [extracellular space] <=> BILR M10 [periplasm] | several | - | - | -
Glucuronate transport in via proton symport BILR M10, periplasmatic | BILR M10 [periplasm] + H+ [periplasm] => BILR M10 [cytosol] + H+ [cytosol] | several | - | - | -
BILR M12 diffusion extracellular to periplasm | BILR M12 [extracellular space] <=> BILR M12 [periplasm] | several | - | - | -
Glucuronate transport in via proton symport BILR M12, periplasmatic | BILR M12 [periplasm] + H+ [periplasm] => BILR M12 [cytosol] + H+ [cytosol] | several | - | - | -
beta-glucuronidase reaction product export BILR M14, periplasmatic | BILR M14 [cytosol] => BILR M14 [periplasm] | several | - | - | -
BILR M14 diffusion extracellular to periplasm | BILR M14 [extracellular space] <=> BILR M14 [periplasm] | several | - | - | -
BILR M15 diffusion extracellular to periplasm | BILR M15 [extracellular space] <=> BILR M15 [periplasm] | several | - | - | -
Glucuronate transport in via proton symport BILR M15, periplasmatic | BILR M15 [periplasm] + H+ [periplasm] => BILR M15 [cytosol] + H+ [cytosol] | several | - | - | -
BILR M16 diffusion extracellular to periplasm | BILR M16 [extracellular space] <=> BILR M16 [periplasm] | several | - | - | -
Glucuronate transport in via proton symport BILR M16, periplasmatic | BILR M16 [periplasm] + H+ [periplasm] => BILR M16 [cytosol] + H+ [cytosol] | several | - | - | -
beta-glucuronidase reaction product export BILR M7, periplasmatic | BILR M7 [cytosol] => BILR M7 [periplasm] | several | - | - | -
BILR M7 diffusion extracellular to periplasm | BILR M7 [extracellular space] <=> BILR M7 [periplasm] | several | - | - | -
Bosentan Glucuronide diffusion extracellular to periplasm | Bosentan Glucuronide [extracellular space] <=> Bosentan Glucuronide [periplasm] | several | - | - | -
Glucuronate transport in via proton symport Bosentan Glucuronide, periplasmatic | Bosentan Glucuronide [periplasm] + H+ [periplasm] => Bosentan Glucuronide [cytosol] + H+ [cytosol] | several | - | - | -
beta-glucuronidase reaction product export Bosentan, periplasmatic | Bosentan [cytosol] => Bosentan [periplasm] | several | - | - | -
Bosentan diffusion extracellular to periplasm | Bosentan [extracellular space] <=> Bosentan [periplasm] | several | - | - | -
butanesulfonate diffusion extracellular to periplasm | butanesulfonate [extracellular space] <=> butanesulfonate [periplasm] | several | - | - | -
butanesulfonate transport via ABC system, periplasmatic | ATP [cytosol] + butanesulfonate [periplasm] + H2O [cytosol] => ADP [cytosol] + butanesulfonate [cytosol] + H+ [cytosol] + phosphate [cytosol] | several | - | - | -
Benzoic Acid Glucuronide diffusion extracellular to periplasm | Benzoic Acid Glucuronide [extracellular space] <=> Benzoic Acid Glucuronide [periplasm] | several | - | - | -
Glucuronate transport in via proton symport Benzoic Acid Glucuronide, periplasmatic | Benzoic Acid Glucuronide [periplasm] + H+ [periplasm] => Benzoic Acid Glucuronide [cytosol] + H+ [cytosol] | several | - | - | -
beta-glucuronidase reaction product export Benzoate, periplasmatic | benzoate [cytosol] => benzoate [periplasm] | several | - | - | -
benzoate diffusion extracellular to periplasm | benzoate [extracellular space] <=> benzoate [periplasm] | several | - | - | -
chenodeoxycholate diffusion extracellular to periplasm | chenodeoxycholate [extracellular space] <=> chenodeoxycholate [periplasm] | several | - | - | -
calcium(2+) diffusion extracellular to periplasm | calcium(2+) [extracellular space] <=> calcium(2+) [periplasm] | several | 3.6.3.8 | - | -
Calcium transport via proton antiport, irreversible, periplasmatic | calcium(2+) [periplasm] + H+ [cytosol] => calcium(2+) [cytosol] + H+ [periplasm] | several | - | - | -
S-carboxy ibuprofen glucuronide diffusion extracellular to periplasm | S-carboxy ibuprofen glucuronide [extracellular space] <=> S-carboxy ibuprofen glucuronide [periplasm] | several | - | - | -
Glucuronate transport in via proton symport (in),S-carboxy ibuprofen glucuronide, periplasmatic | S-carboxy ibuprofen glucuronide [periplasm] + H+ [periplasm] => S-carboxy ibuprofen glucuronide [cytosol] + H+ [cytosol] | several | - | - | -
beta-glucuronidase reaction product export,S-carboxy ibuprofen, periplasmatic | S-carboxy ibuprofen [cytosol] => S-carboxy ibuprofen [periplasm] | several | - | - | -
S-carboxy ibuprofen diffusion extracellular to periplasm | S-carboxy ibuprofen [extracellular space] <=> S-carboxy ibuprofen [periplasm] | several | - | - | -
Cob(I)alamin diffusion extracellular to periplasm | Cob(I)alamin [extracellular space] <=> Cob(I)alamin [periplasm] | several | - | - | -
Cob(1)alamin transport via ABC system, periplasmatic | ATP [cytosol] + Cob(I)alamin [periplasm] + H2O [cytosol] => ADP [cytosol] + Cob(I)alamin [cytosol] + H+ [cytosol] + phosphate [cytosol] | several | 3.6.3.33 | - | -
Cobalamin secretion, periplasmatic | Cob(I)alamin [cytosol] => Cob(I)alamin [periplasm] | several | - | - | -
Cob(II)alamin diffusion extracellular to periplasm | Cob(II)alamin [extracellular space] <=> Cob(II)alamin [periplasm] | several | - | - | -
Cob(II)alamin transport via ABC system, periplasmatic | ATP [cytosol] + Cob(II)alamin [periplasm] + H2O [cytosol] => ADP [cytosol] + Cob(II)alamin [cytosol] + H+ [cytosol] + phosphate [cytosol] | several | - | - | -
Carbamazepine Glucuronide diffusion extracellular to periplasm | Carbamazepine Glucuronide [extracellular space] <=> Carbamazepine Glucuronide [periplasm] | several | - | - | -
Glucuronate transport in via proton symport Carbamazepine Glucuronide, periplasmatic | Carbamazepine Glucuronide [periplasm] + H+ [periplasm] => Carbamazepine Glucuronide [cytosol] + H+ [cytosol] | several | - | - | -
beta-glucuronidase reaction product export Carbamazepine, periplasmatic | Carbamazepine [cytosol] => Carbamazepine [periplasm] | several | - | - | -
Carbamazepine diffusion extracellular to periplasm | Carbamazepine [extracellular space] <=> Carbamazepine [periplasm] | several | - | - | -
cadmium transport out via ABC system, periplasmatic | ATP [cytosol] + Cadmium [cytosol] + H2O [cytosol] => ADP [cytosol] + Cadmium [periplasm] + H+ [cytosol] + phosphate [cytosol] | several | - | - | -
Cadmium diffusion extracellular to periplasm | Cadmium [extracellular space] <=> Cadmium [periplasm] | several | - | - | -
CD6168 Glucuronide diffusion extracellular to periplasm | CD6168 Glucuronide [extracellular space] <=> CD6168 Glucuronide [periplasm] | several | - | - | -
Glucuronate transport in via proton symport CD6168 Glucuronide, periplasmatic | CD6168 Glucuronide [periplasm] + H+ [periplasm] => CD6168 Glucuronide [cytosol] + H+ [cytosol] | several | - | - | -
beta-glucuronidase reaction product export CD6168, periplasmatic | CD6168 [cytosol] => CD6168 [periplasm] | several | - | - | -
CD6168 diffusion extracellular to periplasm | CD6168 [extracellular space] <=> CD6168 [periplasm] | several | - | - | -
L-cysteinylglycine diffusion extracellular to periplasm | L-cysteinylglycine [extracellular space] <=> L-cysteinylglycine [periplasm] | several | - | - | -
L-cysteinylglycine transport via ABC system, periplasmatic | ATP [cytosol] + L-cysteinylglycine [periplasm] + H2O [cytosol] => ADP [cytosol] + L-cysteinylglycine [cytosol] + H+ [cytosol] + phosphate [cytosol] | several | - | - | -
Chloramphenicol 3-Glucuronide diffusion extracellular to periplasm | Chloramphenicol 3-Glucuronide [extracellular space] <=> Chloramphenicol 3-Glucuronide [periplasm] | several | - | - | -
Glucuronate transport in via proton symport Chloramphenicol 3-Glucuronide, periplasmatic | Chloramphenicol 3-Glucuronide [periplasm] + H+ [periplasm] => Chloramphenicol 3-Glucuronide [cytosol] + H+ [cytosol] | several | - | - | -
beta-glucuronidase reaction product export Chloramphenicol, periplasmatic | Chloramphenicol [cytosol] => Chloramphenicol [periplasm] | several | - | - | -
Chloramphenicol diffusion extracellular to periplasm | Chloramphenicol [extracellular space] <=> Chloramphenicol [periplasm] | several | - | - | -
Cholate diffusion extracellular to periplasm | Cholate [extracellular space] <=> Cholate [periplasm] | several | - | - | -
Bile acid transport, cholate, periplasmatic | Cholate [periplasm] + H+ [periplasm] <=> Cholate [cytosol] + H+ [cytosol] | several | - | - | -
Citrate diffusion extracellular to periplasm | Citrate [extracellular space] <=> Citrate [periplasm] | several | - | - | -
Citrate transport via succinate antiport, periplasmatic | Citrate [periplasm] + Succinate [cytosol] <=> Citrate [cytosol] + Succinate [periplasm] | several | - | - | -
Succintate transport via proton symport (3 H), periplasmatic | 3 H+ [periplasm] + Succinate [periplasm] => 3 H+ [cytosol] + Succinate [cytosol] | several | - | - | -
succinate transport via proton symport, periplasmatic | H+ [periplasm] + Succinate [periplasm] <=> H+ [cytosol] + Succinate [cytosol] | several | - | - | -
Succinate diffusion extracellular to periplasm | Succinate [extracellular space] <=> Succinate [periplasm] | several | - | - | -
Carboxycelecoxib Glucuronide diffusion extracellular to periplasm | Carboxycelecoxib Glucuronide [extracellular space] <=> Carboxycelecoxib Glucuronide [periplasm] | several | - | - | -
Glucuronate transport in via proton symport Carboxycelecoxib Glucuronide, periplasmatic | Carboxycelecoxib Glucuronide [periplasm] + H+ [periplasm] => Carboxycelecoxib Glucuronide [cytosol] + H+ [cytosol] | several | - | - | -
beta-glucuronidase reaction product export Carboxycelecoxib, periplasmatic | Carboxycelecoxib [cytosol] => Carboxycelecoxib [periplasm] | several | - | - | -
Carboxycelecoxib diffusion extracellular to periplasm | Carboxycelecoxib [extracellular space] <=> Carboxycelecoxib [periplasm] | several | - | - | -
Celecoxib Glucuronide diffusion extracellular to periplasm | Celecoxib Glucuronide [extracellular space] <=> Celecoxib Glucuronide [periplasm] | several | - | - | -
Glucuronate transport in via proton symport Celecoxib Glucuronide, periplasmatic | Celecoxib Glucuronide [periplasm] + H+ [periplasm] => Celecoxib Glucuronide [cytosol] + H+ [cytosol] | several | - | - | -
beta-glucuronidase reaction product export Celecoxib, periplasmatic | Celecoxib [cytosol] => Celecoxib [periplasm] | several | - | - | -
Celecoxib diffusion extracellular to periplasm | Celecoxib [extracellular space] <=> Celecoxib [periplasm] | several | - | - | -
beta-glucuronidase reaction product export Clopidogrel Carboxylic Acid, periplasmatic | Clopidogrel Carboxylic Acid [cytosol] => Clopidogrel Carboxylic Acid [periplasm] | several | - | - | -
Clopidogrel Carboxylic Acid diffusion extracellular to periplasm | Clopidogrel Carboxylic Acid [extracellular space] <=> Clopidogrel Carboxylic Acid [periplasm] | several | - | - | -
Clopidogrel Acyl-Beta-D-Glucuronide diffusion extracellular to periplasm | Clopidogrel Acyl-Beta-D-Glucuronide [extracellular space] <=> Clopidogrel Acyl-Beta-D-Glucuronide [periplasm] | several | - | - | -
Glucuronate transport in via proton symport Clopidogrel Acyl-Beta-D-Glucuronide, periplasmatic | Clopidogrel Acyl-Beta-D-Glucuronide [periplasm] + H+ [periplasm] => Clopidogrel Acyl-Beta-D-Glucuronide [cytosol] + H+ [cytosol] | several | - | - | -
Chloride diffusion extracellular to periplasm | Chloride [extracellular space] <=> Chloride [periplasm] | several | - | - | -
Major Facilitator(MFS) TCDB:2.A.1.14.6, periplasmatic | Chloride [periplasm] <=> Chloride [cytosol] | several | - | - | -
carbon dioxide diffusion extracellular to periplasm | CO2 [extracellular space] <=> CO2 [periplasm] | several | - | - | -
CO2 Transporter via Diffusion, periplasmatic | CO2 [periplasm] <=> CO2 [cytosol] | several | - | - | -
Co2+ diffusion extracellular to periplasm | Co2+ [extracellular space] <=> Co2+ [periplasm] | several | - | - | -
cobalt transport in/out via permease (no H+), periplasmatic | Co2+ [cytosol] <=> Co2+ [periplasm] | several | - | - | -
L-Carnitine diffusion extracellular to periplasm | L-Carnitine [extracellular space] <=> L-Carnitine [periplasm] | several | - | - | -
Carnitine/butyrobetaine antiporter, periplasmatic | L-Carnitine [periplasm] + gamma-butyrobetaine [cytosol] <=> L-Carnitine [cytosol] + gamma-butyrobetaine [periplasm] | several | - | - | -
gamma-butyrobetaine diffusion extracellular to periplasm | gamma-butyrobetaine [extracellular space] <=> gamma-butyrobetaine [periplasm] | several | - | - | -
beta-glucuronidase reaction product export cerivastatin-M1, periplasmatic | cerivastatin-M1 [cytosol] => cerivastatin-M1 [periplasm] | several | - | - | -
cerivastatin-M1 diffusion extracellular to periplasm | cerivastatin-M1 [extracellular space] <=> cerivastatin-M1 [periplasm] | several | - | - | -